One subsystem of KBase model GCF_000218895.1, a genome-scale metabolic model of Runella slithyformis DSM 19594: 15 reactions and 12 genes.
The model file names no subsystems; reactions are grouped by the subsystem or pathway that their identifiers have in BiGG, VMH, KEGG or MetaCyc, so a group may be only a fragment of its pathway.

reaction | equation | compartment | EC | gene rule | PMID
L-Tyrosine:2-oxoglutarate aminotransferase | 2-Oxoglutarate + L-Tyrosine <=> L-Glutamate + p-hydroxyphenylpyruvate | cytosol | 2.6.1.1, 2.6.1.5, 2.6.1.57 | (RUNSL_RS23790 and RUNSL_RS20235 and RUNSL_RS22300 and RUNSL_RS25020) or RUNSL_RS22300 or (RUNSL_RS13870 and RUNSL_RS18665) | -
4-Hydroxyphenylpyruvate:oxygen oxidoreductase (hydroxylating,decarboxylating) | O2 + p-hydroxyphenylpyruvate <=> CO2 + Homogentisate | cytosol | 1.13.11.27 | RUNSL_RS25095 | -
Chorismate hydroxymutase | Chorismate <=> Isochorismate | cytosol | 5.4.4.2, 5.4.99.6 | RUNSL_RS01950 | -
2-succinyl-5-enolpyruvyl-6-hydroxy-3-cyclohexene-1-carboxylate synthase | 2-Oxoglutarate + H+ + Isochorismate => CO2 + 2-Succinyl-5-enolpyruvyl-6-hydroxy-3-cyclohexene-1-carboxylate | cytosol | 2.2.1.9 | RUNSL_RS00880 | -
2-succinyl-6-hydroxy-2,4-cyclohexadiene-1-carboxylate synthase | 2-Succinyl-5-enolpyruvyl-6-hydroxy-3-cyclohexene-1-carboxylate => Pyruvate + SHCHC | cytosol | 4.2.99.20 | - | -
(1R,6R)-6-hydroxy-2-succinylcyclohexa-2,4-diene-1-carboxylate hydrolyase (2-succinylbenzoate-forming) | SHCHC => H2O + Succinylbenzoate | cytosol | 4.2.1.113 | RUNSL_RS19480 | -
O-Succinylbenzoate:CoA ligase (AMP-forming) | ATP + CoA + Succinylbenzoate => PPi + AMP + H+ + Succinylbenzoyl-CoA | cytosol | 6.2.1.26 | RUNSL_RS05040 | -
O-Succinylbenzoyl-CoA 1,4-dihydroxy-2-naphthoate-lyase | Succinylbenzoyl-CoA => CoA + 1-4-Dihydroxy-2-naphthoate | cytosol | 4.1.3.36 | RUNSL_RS18280 | -
4-(2-carboxyphenyl)-4-oxobutanoyl-CoA dehydratase (cyclizing) | H+ + Succinylbenzoyl-CoA => H2O + 1,4-Dihydroxy-2-naphthoyl-CoA | cytosol | 4.1.3.36 | RUNSL_RS18280 | -
S-adenosyl-L-methionine:3-(all-trans-octaprenyl)benzene-1,2-diol 2-O-methyltransferase | S-Adenosyl-L-methionine + 2-Octaprenyl-6-hydroxyphenol => S-Adenosyl-homocysteine + H+ + 2-Octaprenyl-6-methoxyphenol | cytosol | 2.1.1.222 | - | -
all-trans-octaprenyl-diphosphate:4-hydroxybenzoate 3-octaprenyltransferase | 4-Hydroxybenzoate + Farnesylfarnesylgeraniol => PPi + H+ + 3-Octaprenyl-4-hydroxybenzoate | cytosol | 2.5.1.-, 2.5.1.39 | - | -
3-octaprenyl-4-hydroxybenzoate carboxy-lyase | H+ + 3-Octaprenyl-4-hydroxybenzoate => CO2 + 2-Octaprenylphenol | cytosol | 4.1.1.- | - | -
rxn03397_c0 | S-Adenosyl-L-methionine + 2-Octaprenyl-6-methoxy-1,4-benzoquinone => S-Adenosyl-homocysteine + H+ + 2-Octaprenyl-3-methyl-6-methoxy-1,4-benzoquinone | cytosol | 2.1.1.201 | - | -
2-Octaprenyl-3-methyl-6-methoxy-1,4-benzoquinone ,NADPH2:oxygen oxidoreductase | NADPH + O2 + H+ + 2-Octaprenyl-3-methyl-6-methoxy-1,4-benzoquinone => H2O + NADP + 2-Octaprenyl-3-methyl-5-hydroxy-6-methoxy-1,4-benzoquinone | cytosol | 1.14.13.- | - | -
3-demethylubiquinone-9 3-o-methyltransferase | S-Adenosyl-L-methionine + 2-Octaprenyl-3-methyl-5-hydroxy-6-methoxy-1,4-benzoquinone => S-Adenosyl-homocysteine + H+ + Ubiquinone-8 | cytosol | 2.1.1.64 | - | -

Genes: RUNSL_RS18280, RUNSL_RS23790, RUNSL_RS20235, RUNSL_RS22300, RUNSL_RS25020, RUNSL_RS13870, RUNSL_RS18665, RUNSL_RS25095, RUNSL_RS00880, RUNSL_RS05040, RUNSL_RS01950, RUNSL_RS19480

Subsystem: Ubiquinone and other terpenoid-quinone biosynthesis